Complex alcohol metabolism in an organism or community that the file does not name
Subsystem of tarmodelspombe (hongzhonglu/AlphaGEM), a genome-scale metabolic model of an organism or community that the file does not name. It holds 21 reactions and 38 genes.

reaction | equation | compartment | EC | gene rule | PMID
3-isopropylmalate 3-methyltransferase | (2R,3S)-3-isopropylmalate + S-adenosyl-L-methionine → 3-hydroxy-2-isopropyl-4-methoxy-4-oxobutanoate + S-adenosyl-L-homocysteine | cytosol | 2.1.1.145 | Q9UTA8 or O13871 or O74529 or Q9UTA9 | 15147181
3-methyl-2-oxobutanoate decarboxylase | 3-methyl-2-oxobutanoate + H+ → CO2 + isobutyraldehyde | cytosol | 4.1.1.-, 4.1.1.1, 4.1.1.43, 4.1.1.74 | Q9P7P6 or Q92345 or Q9Y7M1 or Q09737 or O42873 | 12902239
aldehyde dehydrogenase (isobutyl alcohol, NAD) | H+ + isobutyraldehyde + NADH → isobutanol + NAD | cytosol | 1.1.1.-, 1.1.1.1, 1.1.1.284 | P78870 or O94564 or Q9P6I8 or O42909 or O74822 or Q9P7F4 or Q9C0Y6 or O74540 or P36624 or Q10488 or P00332 or O74489 | 12702265
alcohol acetyltransferase (isobutyl alcohol) | acetyl-CoA + isobutanol → CoA + isobutyl acetate | cytosol | 2.3.1.84 | Q09710 | 12957907
isobutyl acetate-hydrolyzing esterase | H2O + isobutyl acetate → acetate + H+ + isobutanol | cytosol | 3.1.-.- | O74648 | 10855721
aldehyde dehydrogenase (isobutyl alcohol, NADP) | H+ + isobutyraldehyde + NADPH → isobutanol + NADP(+) | cytosol | 1.1.1.2 | O74540 or P78870 or O94564 or Q9P6I8 or O42909 or O74822 or Q9C0Y6 or Q9P7F4 or P36624 or Q10488 or P00332 or O74489 | 11742541, 12423374
3-methyl-2-oxopentanoate decarboxylase | (S)-3-methyl-2-oxopentanoate + H+ → 2-methylbutanal + CO2 | cytosol | 4.1.1.-, 4.1.1.1, 4.1.1.43, 4.1.1.74 | Q9P7P6 or Q92345 or Q9Y7M1 or Q09737 or O42873 | 12902239
aldehyde dehydrogenase (2-methylbutanol, NAD) | 2-methylbutanal + H+ + NADH → 2-methylbutanol + NAD | cytosol | 1.1.1.-, 1.1.1.1, 1.1.1.284 | P78870 or O94564 or Q9P6I8 or O42909 or O74822 or Q9P7F4 or Q9C0Y6 or O74540 or P36624 or Q10488 or P00332 or O74489 | 12702265
alcohol acetyltransferase (2-methylbutanol) | 2-methylbutanol + acetyl-CoA → 2-methylbutyl acetate + CoA | cytosol | 2.3.1.84 | Q09710 | 12957907
aldehyde dehydrogenase (2-methylbutanol, NADP) | 2-methylbutanal + H+ + NADPH → 2-methylbutanol + NADP(+) | cytosol | 1.1.1.-, 1.1.1.2 | O13848 or Q09923 or O59826 or O94521 or O14295 or O14088 or Q9USV2 or O74540 or P78870 or O94564 or Q9P6I8 or O42909 or O74822 or Q9C0Y6 or Q9P7F4 or P36624 or Q10494 or O42888 or Q10488 or P00332 or O74489 or G2TRN6 or O94315 or Q9P7U2 or Q9C1X5 or O14125 | 12210903, 12423374
4-methyl-2-oxopentanoate decarboxylase | 4-methyl-2-oxopentanoate + H+ → 3-methylbutanal + CO2 | cytosol | 4.1.1.- | Q9P7P6 or Q92345 or Q09737 or Q9Y7M1 or O42873 | 12902239
aldehyde dehydrogenase (isoamyl alcohol, NAD) | 3-methylbutanal + H+ + NADH → isoamylol + NAD | cytosol | 1.1.1.-, 1.1.1.1, 1.1.1.284 | P78870 or O94564 or Q9P6I8 or O42909 or O74822 or Q9P7F4 or Q9C0Y6 or O74540 or P36624 or Q10488 or P00332 or O74489 | 12702265
alcohol acetyltransferase (isoamyl alcohol) | acetyl-CoA + isoamylol → CoA + isoamyl acetate | cytosol | 2.3.1.84 | Q09710 | 12957907
isoamyl acetate-hydrolyzing esterase | H2O + isoamyl acetate → acetate + H+ + isoamylol | cytosol | 3.1.-.- | O74648 | 10855721
aldehyde dehydrogenase (isoamyl alcohol, NADP) | 3-methylbutanal + H+ + NADPH → isoamylol + NADP(+) | cytosol | 1.1.1.2 | O74540 or P78870 or O94564 or Q9P6I8 or O42909 or O74822 or Q9C0Y6 or Q9P7F4 or P36624 or Q10488 or P00332 or O74489 | 11742541, 12423374
alcohol acetyltransferase (phenylethanol alcohol) | 2-phenylethanol + acetyl-CoA → CoA + phenethyl acetate | cytosol | 2.3.1.84 | Q09710 | 12957907
aldehyde dehydrogenase (2-methylbutanol, NAD) | 2-methylbutanal + H+ + NADH → 2-methylbutanol + NAD | mitochondrion | 1.1.1.1 | Q09669 or P78870 or O94564 or Q9P6I8 or O42909 or O74822 or Q9P7F4 or Q9C0Y6 or O74540 or P36624 or Q10488 or P00332 or O74489 | 12499363
aldehyde dehydrogenase (isoamyl alcohol, NAD) | 3-methylbutanal + H+ + NADH → isoamylol + NAD | mitochondrion | 1.1.1.1 | Q09669 or P78870 or O94564 or Q9P6I8 or O42909 or O74822 or Q9P7F4 or Q9C0Y6 or O74540 or P36624 or Q10488 or P00332 or O74489 | 12499363
aldehyde dehydrogenase (isobutyl alcohol, NAD) | H+ + isobutyraldehyde + NADH → isobutanol + NAD | mitochondrion | 1.1.1.1 | Q09669 or P78870 or O94564 or Q9P6I8 or O42909 or O74822 or Q9P7F4 or Q9C0Y6 or O74540 or P36624 or Q10488 or P00332 or O74489 | 12499363
alcohol acetyltransferase (ethanol) | acetyl-CoA + ethanol → CoA + ethyl acetate | cytosol | 2.3.1.84 | Q09710 | 12957907
ethyl acetate-hydrolyzing esterase | ethyl acetate + H2O → acetate + ethanol + H+ | cytosol | 3.1.-.- | O74648 | 10855721

Genes: Q9UTA8, O13871, O74529, Q9UTA9, Q9P7P6, Q92345, Q9Y7M1, Q09737, O42873, Q09710, P78870, O94564, Q9P6I8, O42909, O74822, Q9P7F4, Q9C0Y6, O74540, P36624, Q10488, P00332, O74489, Q09669, O13848, Q09923, O59826, O94521, O14295, O14088, Q9USV2, Q10494, O42888, G2TRN6, O94315, Q9P7U2, Q9C1X5, O14125, O74648